One subsystem of Andres (Talon-Jost/SynCom), a genome-scale metabolic model of an organism or community that the file does not name: 26 reactions and 4 genes.

1. Glycerol:NAD+ oxidoreductase, EC 1.1.1.21, 1.1.1.139
   NAD + Glycerol <=> H+ + NADH + D-Glyceraldehyde  (cytosol)
   Genes: gnl_DSMZ_unitig_0_quiver_consensus_1353390_1354496 or gnl_DSMZ_unitig_0_quiver_consensus_3168040_3167264

2. Glycerol:NADP+ oxidoreductase, EC 1.1.1.2
   NADP + Glycerol <=> H+ + NADPH + D-Glyceraldehyde  (cytosol)
   Genes: gnl_DSMZ_unitig_0_quiver_consensus_1986969_1985962 or gnl_DSMZ_unitig_0_quiver_consensus_3168040_3167264

3. Xylitol:NADP+ oxidoreductase, EC 1.1.1.21, 1.1.1.139
   NADP + Xylitol <=> H+ + NADPH + Xylose  (cytosol)
   Genes: gnl_DSMZ_unitig_0_quiver_consensus_3168040_3167264

4. L-Arabitol:NAD+ 1-oxidoreductase, EC 1.1.1.21, 1.1.1.139
   NAD + L-Lyxitol <=> H+ + NADH + L-Arabinose  (cytosol)
   Genes: gnl_DSMZ_unitig_0_quiver_consensus_3168040_3167264

5. L-Arabitol:NADP+ 1-oxidoreductase, EC 1.1.1.21, 1.1.1.139
   NADP + L-Lyxitol <=> H+ + NADPH + L-Arabinose  (cytosol)
   Genes: gnl_DSMZ_unitig_0_quiver_consensus_3168040_3167264

6. D-Glucitol:NADP+ 1-oxidoreductase, EC 1.1.1.21, 1.1.1.139
   NADP + Sorbitol <=> H+ + D-Glucose + NADPH  (cytosol)
   Genes: gnl_DSMZ_unitig_0_quiver_consensus_3168040_3167264

7. Propane-1,2-diol:NAD+ 1-oxidoreductase, EC 1.1.1.55
   NADP + 1,2-Propanediol <=> H+ + NADPH + Lactaldehyde  (cytosol)
   Genes: gnl_DSMZ_unitig_0_quiver_consensus_1987011_1985968 or gnl_DSMZ_unitig_0_quiver_consensus_3168040_3167264

8. Lactaldehyde:NAD+ 1-oxidoreductase, EC 1.1.1.21, 1.1.1.139
   NAD + Lactaldehyde <=> H+ + NADH + 2-Oxopropanal  (cytosol)
   Genes: gnl_DSMZ_unitig_0_quiver_consensus_3168040_3167264

9. (R)-Lactaldehyde:NAD+ oxidoreductase, EC 1.1.1.21, 1.1.1.139
   NAD + D-Lactaldehyde <=> H+ + NADH + 2-Oxopropanal  (cytosol)
   Genes: gnl_DSMZ_unitig_0_quiver_consensus_3168040_3167264

10. Lactaldehyde:NAD+ 1-oxidoreductase, EC 1.1.1.21, 1.1.1.139
   NAD + L-Lactaldehyde <=> H+ + NADH + 2-Oxopropanal  (cytosol)
   Genes: gnl_DSMZ_unitig_0_quiver_consensus_3168040_3167264

11. Alditol:NAD+ 1-oxidoreductase, EC 1.1.1.21, 1.1.1.139
   NAD + Alditol <=> H+ + NADH + Aldose  (cytosol)
   Genes: gnl_DSMZ_unitig_0_quiver_consensus_3168040_3167264

12. Alditol:NADP+ 1-oxidoreductase, EC 1.1.1.21, 1.1.1.139
   NADP + Alditol <=> H+ + NADPH + Aldose  (cytosol)
   Genes: gnl_DSMZ_unitig_0_quiver_consensus_3168040_3167264

13. galactitol:NAD+ 1-oxidoreductase, EC 1.1.1.21, 1.1.1.139
   H+ + NADH + Galactose <=> NAD + Dulcose  (cytosol)
   Genes: gnl_DSMZ_unitig_0_quiver_consensus_3168040_3167264

14. galactitol:NADP+ 1-oxidoreductase, EC 1.1.1.21, 1.1.1.139
   H+ + NADPH + Galactose <=> NADP + Dulcose  (cytosol)
   Genes: gnl_DSMZ_unitig_0_quiver_consensus_3168040_3167264

15. galactitol:NAD+ 1-oxidoreductase, EC 1.1.1.21, 1.1.1.139
   H+ + NADH + beta D-Galactose <=> NAD + Dulcose  (cytosol)
   Genes: gnl_DSMZ_unitig_0_quiver_consensus_3168040_3167264

16. galactitol:NAD+ 1-oxidoreductase, EC 1.1.1.21, 1.1.1.139
   H+ + NADH + alpha-D-Galactose <=> NAD + Dulcose  (cytosol)
   Genes: gnl_DSMZ_unitig_0_quiver_consensus_3168040_3167264

17. galactitol:NADP+ 1-oxidoreductase, EC 1.1.1.21, 1.1.1.139
   H+ + NADPH + beta D-Galactose <=> NADP + Dulcose  (cytosol)
   Genes: gnl_DSMZ_unitig_0_quiver_consensus_3168040_3167264

18. galactitol:NADP+ 1-oxidoreductase, EC 1.1.1.21, 1.1.1.139
   H+ + NADPH + alpha-D-Galactose <=> NADP + Dulcose  (cytosol)
   Genes: gnl_DSMZ_unitig_0_quiver_consensus_3168040_3167264

19. xylitol:NADP+ oxidoreductase, EC 1.1.1.21, 1.1.1.139
   NADP + Xylitol <=> H+ + NADPH + alpha-D-Xylose  (cytosol)
   Genes: gnl_DSMZ_unitig_0_quiver_consensus_3168040_3167264

20. xylitol:NADP+ oxidoreductase, EC 1.1.1.21, 1.1.1.139
   NADP + Xylitol <=> H+ + NADPH + beta-D-Xylose  (cytosol)
   Genes: gnl_DSMZ_unitig_0_quiver_consensus_3168040_3167264

21. L-Arabitol:NAD+ 1-oxidoreductase, EC 1.1.1.21, 1.1.1.139
   NAD + L-Lyxitol <=> H+ + NADH + beta-L-Arabinose  (cytosol)
   Genes: gnl_DSMZ_unitig_0_quiver_consensus_3168040_3167264

22. L-Arabitol:NADP+ 1-oxidoreductase, EC 1.1.1.21, 1.1.1.139
   NADP + L-Lyxitol <=> H+ + NADPH + beta-L-Arabinose  (cytosol)
   Genes: gnl_DSMZ_unitig_0_quiver_consensus_3168040_3167264

23. L-Arabitol:NAD+ 1-oxidoreductase, EC 1.1.1.21, 1.1.1.139
   NAD + L-Lyxitol <=> H+ + NADH + alpha-L-Arabinose  (cytosol)
   Genes: gnl_DSMZ_unitig_0_quiver_consensus_3168040_3167264

24. L-Arabitol:NADP+ 1-oxidoreductase, EC 1.1.1.21, 1.1.1.139
   NADP + L-Lyxitol <=> H+ + NADPH + alpha-L-Arabinose  (cytosol)
   Genes: gnl_DSMZ_unitig_0_quiver_consensus_3168040_3167264

25. Propane-1,2-diol:NAD+ 1-oxidoreductase, EC 1.1.1.55
   NADP + (2S)-propane-1,2-diol <=> H+ + NADPH + L-Lactaldehyde  (cytosol)
   Genes: gnl_DSMZ_unitig_0_quiver_consensus_1987011_1985968 or gnl_DSMZ_unitig_0_quiver_consensus_3168040_3167264

26. Propane-1,2-diol:NAD+ 1-oxidoreductase, EC 1.1.1.21, 1.1.1.139
   NADP + (R)-1,2-Propanediol <=> H+ + NADPH + D-Lactaldehyde  (cytosol)
   Genes: gnl_DSMZ_unitig_0_quiver_consensus_3168040_3167264

Subsystem: D-arabinose degradation V